One subsystem of iCN718 strain model 470.2911, a genome-scale metabolic model of Acinetobacter baumannii strain 470.2911: 7 reactions and 8 genes.

1. Selenocystathionine L-homocysteine-lyase (deaminating), cytosol, EC 4.4.1.8
   H2O + Selenocystathionine -> H+ + Ammonium + Pyruvate + Selenohomocysteine  (cytosol)
   Genes: ABAYE0405

2. Se-Adenosylselenohomocysteine hydrolase, EC 3.3.1.1
   H2O + Se-Adenosylselenohomocysteine <-> Adenosine + H+ + Selenohomocysteine  (cytosol)
   Genes: ABAYE1142

3. Se-Adenosylselenohomocysteine hydrolase, EC 3.3.1.1
   H2O + Se-Adenosylselenohomocysteine -> Adenosine + Selenohomocysteine  (cytosol)

4. Selenomethionine adenosyltransferase, EC 2.5.1.6
   ATP C10H12N5O13P3 + H2O + Selenomethionine -> Phosphate + Diphosphate + Se-Adenosylselenomethionine  (cytosol)
   Genes: ABAYE2118

5. Selenate adenylyltransferase, EC 2.7.7.4
   ATP C10H12N5O13P3 + H+ + Selenate <-> Adenylylselenate + Diphosphate  (cytosol)
   Genes: ABAYE2790 and ABAYE2791

6. O3-Acetyl-L-serine acetate-lyase (adding hydrogen sulfide), cytosol, EC 2.5.1.47
   O-Acetyl-L-serine + Selenide -> Acetate + 2 H+ + Selenocysteine  (cytosol)
   Genes: ABAYE3184 or ABAYE3696

7. Selenocysteine lyase (nadph)
   NADPH + Selenocysteine <-> L-Alanine + NADP+ + Selenide  (cytosol)
   Genes: ABAYE2250

Subsystem: Selenoamino acid metabolism